Glycine, serine, alanine, and threonine metabolism in Enterococcus faecalis B69486
Subsystem of AGORA2 Enterococcus faecalis B69486, a genome-scale metabolic model of Enterococcus faecalis B69486, version 2.01. It holds 10 reactions and 8 genes.

reaction | equation | compartment | EC | gene rule | PMID
aspartate kinase, irreversible | L-aspartate + ATP → 4-Phospho-L-aspartate + ADP | cytosol | - | 1151189.3.2418.peg | -
aspartate-semialdehyde dehydrogenase | L-Aspartate 4-semialdehyde + NADP+ + phosphate ⇌ 4-Phospho-L-aspartate + H+ + NADPH | cytosol | 1.2.1.11 | 1151189.3.1577_2.peg | -
glycine cleavage complex | S-Aminomethyldihydrolipoylprotein + 5,6,7,8-Tetrahydrofolate → Dihydrolipolprotein + 5,10-Methylenetetrahydrofolate + Ammonium | cytosol | 2.1.2.10 | unknown gene and Q99_RS06030 | -
glycine-cleavage complex | Dihydrolipolprotein + NAD+ → H+ + Lipoylprotein + NADH | cytosol | 1.8.1.4 | (Q99_RS06030 and unknown genes and Q99_RS06030 and unknown gene) | -
Glycine Hydroxymethyltransferase, Reversible | L-serine + 5,6,7,8-Tetrahydrofolate ⇌ Glycine + H2O + 5,10-Methylenetetrahydrofolate | cytosol | 2.1.2.1 | 1151189.3.349.peg | -
homoserine dehydrogenase (NADH) | L-homoserine + NAD+ ⇌ L-Aspartate 4-semialdehyde + H+ + NADH | cytosol | 1.1.1.3 | 1151189.3.440.peg | -
homoserine dehydrogenase (NADPH) | L-homoserine + NADP+ ⇌ L-Aspartate 4-semialdehyde + H+ + NADPH | cytosol | 1.1.1.3 | 1151189.3.440.peg | -
homoserine kinase | ATP + L-homoserine → ADP + H+ + O-phosphonato-L-homoserine(2-) | cytosol | 2.7.1.39 | 1151189.3.442_6.peg | -
Threonine Synthase | H2O + O-phosphonato-L-homoserine(2-) → phosphate + L-threonine | cytosol | 4.2.3.1 | 1151189.3.441.peg | -
serine-pyruvate aminotransferase | Pyruvate + L-serine ⇌ L-alanine + 3-hydroxypyruvate | cytosol | 2.6.1.51 | Q99_RS19720 and Q99_RS19720 | -

Genes: 1151189.3.1577_2.peg, 1151189.3.2418.peg, Q99_RS06030, 1151189.3.349.peg, 1151189.3.440.peg, 1151189.3.442_6.peg, Q99_RS19720, 1151189.3.441.peg